One subsystem of Path2Models BMID000000142534, a genome-scale metabolic model of Enterobacter cloacae subsp. dissolvens SDM: 10 reactions and 11 genes.
The model assigns no subsystems; reactions are grouped by the KEGG pathway of their KEGG reaction, so a group may be only a fragment of its pathway. Arrows are two-way because the pipeline did not curate directions.

1. 4-aminobutanal:NAD+ 1-oxidoreductase, EC 1.2.1.-, 1.2.1.19, 1.2.1.3
   H2O + 4-ammoniobutanal + NAD(+) <=> 2 H(+) + NADH(2-) + 4-aminobutanoate  (intracellular)
   Genes: A3UG_12080

2. 3-Oxopropanoate:NAD+ oxidoreductase (decarboxylating, CoA-acetylating), EC 1.2.1.-, 1.2.1.18, 1.2.1.27
   CoA + 3-oxopropanoate + NAD(+) <=> NADH(2-) + CO(2) + acetyl-CoA(4-)  (intracellular)
   Genes: A3UG_16795

3. 3-Oxopropanoate:NADP+ oxidoreductase (decarboxylating, CoA-acetylating), EC 1.2.1.-, 1.2.1.18
   CO(2) + acetyl-CoA(4-) + NADPH <=> CoA + 3-oxopropanoate + NADP(+)  (intracellular)
   Genes: A3UG_16795

4. beta-alanine:2-oxoglutarate aminotransferase, EC 2.6.1.19, 2.6.1.55
   3-oxopropanoate + L-glutamate <=> beta-alanine zwitterion + 2-oxoglutarate  (intracellular)
   Genes: A3UG_09995 or A3UG_21425

5. (R)-Pantoate:beta-alanine ligase (AMP-forming), EC 6.3.2.1
   H(+) + diphosphate(3-) + AMP + (R)-pantothenate <=> beta-alanine zwitterion + ATP + (R)-pantoate  (intracellular)
   Genes: A3UG_03925

6. L-aspartate 1-carboxy-lyase (beta-alanine-forming), EC 4.1.1.11, 4.1.1.15
   H(+) + L-aspartate(1-) <=> CO(2) + beta-alanine zwitterion  (intracellular)
   Genes: A3UG_03920

7. L-Alanine:3-oxopropanoate aminotransferase, EC 2.6.1.18
   3-oxopropanoate + L-alanine zwitterion <=> beta-alanine zwitterion + pyruvate  (intracellular)
   Genes: A3UG_09995 or A3UG_21425

8. S-adenosylmethioninamine:spermidine 3-aminopropyltransferase, EC 2.5.1.16, 2.5.1.22
   H(+) + 5'-S-methyl-5'-thioadenosine + spermine(4+) <=> spermidine(3+) + S-adenosylmethioninaminium  (intracellular)
   Genes: A3UG_03835

9. 3-Hydroxypropionyl-CoA hydro-lyase, EC 4.2.1.116, 4.2.1.17
   H2O + acryloyl-CoA(4-) <=> 3-hydroxypropanoyl-CoA(4-)  (intracellular)
   Genes: A3UG_10365 or A3UG_16295 or A3UG_21950

10. primary-amine oxidase, EC 1.4.3.21, 1.4.3.22, 1.4.3.6
   H2O + propane-1,3-diamine + dioxygen <=> NH4(+) + hydrogen peroxide + 3-ammoniopropanal  (intracellular)
   Genes: A3UG_10315

Genes: A3UG_12080, A3UG_03835, A3UG_10365, A3UG_16295, A3UG_21950, A3UG_16795, A3UG_09995, A3UG_21425, A3UG_03925, A3UG_03920, A3UG_10315

Subsystem: beta-Alanine metabolism